Propanoate metabolism in an organism or community that the file does not name
Subsystem of aferrooxidans (SophiaSantos/DesignOptimizationMicrobialCommunities), a genome-scale metabolic model of an organism or community that the file does not name. It holds 3 reactions.
The model file names no subsystems; reactions are grouped by the subsystem or pathway that their identifiers have in BiGG, VMH, KEGG or MetaCyc, so a group may be only a fragment of its pathway.

1. ATP + Propanoate <=> Diphosphate + Propionyladenylate (R01354__cytop)
   Propanoate + ATP <-> Diphosphate + Propionyladenylate  (cytoplasmic)

2. Propionyladenylate + CoA => AMP + Propanoyl-CoA (R00926__cytop)
   CoA + Propionyladenylate -> Propanoyl-CoA + AMP  (cytoplasmic)

3. ATP + Propanoate + CoA => ADP + Orthophosphate + Propanoyl-CoA (R00920__cytop)
   CoA + Propanoate + ATP -> Propanoyl-CoA + ADP + Orthophosphate  (cytoplasmic)